tarmodelspmobe2 (hongzhonglu/AlphaGEM): Inositol phosphate metabolism (part 1 of 2)
Organism: an organism or community that the file does not name
203 reactions and 22 genes.

1. 4PP-IP5 depyrophosphorylation to IP6 (r_0073), EC 2.7.4.21, 2.7.4.24, 3.6.1.52, 3.6.1.60
   4-diphospho-1D-myo-inositol pentakisphosphate + H2O -> H+ + myo-inositol hexakisphosphate + phosphate  (cytosol)
   Genes: O74429 or Q09790
   Evidence: PMID 17412958
   Note: model.S(601,56) curated (PR #222) | rxnDirection curated (PR #227)

2. 5-diphosphoinositol-1,2,3,4,6-pentakisphosphate diphosphohydrolase (r_0082), EC 3.6.1.52, 3.6.1.60
   5-diphospho-1D-myo-inositol pentakisphosphate + H2O -> H+ + myo-inositol hexakisphosphate + phosphate  (cytosol)
   Genes: Q09790
   Evidence: PMID 10419486
   Note: model.S(601,65) curated (PR #222)

3. 5PP-IP5 pyrophosphorylation to 4,5-PP2-IP4 (r_0088), EC 2.7.4.21, 2.7.4.24
   5-diphospho-1D-myo-inositol pentakisphosphate + 2 H+ + phosphate <-> 4,5-bis(diphospho)-1D-myo-inositol tetrakisphosphate + H2O  (cytosol)
   Genes: O74429
   Evidence: PMID 17412958

4. 5PP-IP5 pyrophosphorylation to 5,6-PP2-IP4 (r_0089), EC 2.7.4.21, 2.7.4.24
   5-diphospho-1D-myo-inositol pentakisphosphate + 2 H+ + phosphate <-> 5,6-bis(diphospho)-1D-myo-inositol tetrakisphosphate + H2O  (cytosol)
   Genes: O74429
   Evidence: PMID 17412958

5. diphosphoinositol-1,3,4,6-tetrakisphosphate diphosphohydrolase (r_0357), EC 3.6.1.52, 3.6.1.60
   5,6-bis(diphospho)-1D-myo-inositol tetrakisphosphate + 3 H2O -> 3 H+ + myo-inositol 1,3,4,5,6-pentakisphosphate + 3 phosphate  (cytosol)
   Genes: Q09790
   Evidence: PMID 10419486
   Note: model.S(601,314) curated (PR #222)

6. 6PP-IP5 depyrophosphorylation to IP6 (r_0092), EC 2.7.4.21, 2.7.4.24, 3.6.1.52, 3.6.1.60
   6-diphospho-1D-myo-inositol pentakisphosphate + H2O -> H+ + myo-inositol hexakisphosphate + phosphate  (cytosol)
   Genes: O74429 or Q09790
   Evidence: PMID 17412958
   Note: model.S(601,75) curated (PR #222) | rxnDirection curated (PR #227)

7. myo-inositol 1-phosphatase (r_0757), EC 3.1.3.25
   1D-myo-inositol 1-phosphate + H2O -> myo-inositol + phosphate  (cytosol)
   Genes: O94505
   Evidence: PMID 10844654

8. PI synthase (1-16:0, 2-16:1), ER membrane (r_2454), EC 2.7.8.11
   CDP-diacylglycerol (1-16:0, 2-16:1) + myo-inositol -> 2 H+ + CMP + 1-phosphatidyl-1D-myo-inositol (1-16:0, 2-16:1)  (erm)
   Genes: Q10153
   Evidence: PMID 22345606
   Note: model.S(1281,1146) curated (PR #222)

9. PI synthase (1-16:1, 2-16:1), ER membrane (r_2455), EC 2.7.8.11
   CDP-diacylglycerol (1-16:1, 2-16:1) + myo-inositol -> 2 H+ + CMP + 1-phosphatidyl-1D-myo-inositol (1-16:1, 2-16:1)  (erm)
   Genes: Q10153
   Evidence: PMID 22345606
   Note: model.S(1281,1147) curated (PR #222)

10. PI synthase (1-18:0, 2-16:1), ER membrane (r_2456), EC 2.7.8.11
   CDP-diacylglycerol (1-18:0, 2-16:1) + myo-inositol -> 2 H+ + CMP + 1-phosphatidyl-1D-myo-inositol (1-18:0, 2-16:1)  (erm)
   Genes: Q10153
   Evidence: PMID 22345606
   Note: model.S(1281,1148) curated (PR #222)

11. PI synthase (1-18:1, 2-16:1), ER membrane (r_2457), EC 2.7.8.11
   CDP-diacylglycerol (1-18:1, 2-16:1) + myo-inositol -> 2 H+ + CMP + 1-phosphatidyl-1D-myo-inositol (1-18:1, 2-16:1)  (erm)
   Genes: Q10153
   Evidence: PMID 22345606
   Note: model.S(1281,1149) curated (PR #222)

12. PI synthase (1-16:0, 2-18:1), ER membrane (r_2458), EC 2.7.8.11
   CDP-diacylglycerol (1-16:0, 2-18:1) + myo-inositol -> 2 H+ + CMP + 1-phosphatidyl-1D-myo-inositol (1-16:0, 2-18:1)  (erm)
   Genes: Q10153
   Evidence: PMID 22345606
   Note: model.S(1281,1150) curated (PR #222)

13. PI synthase (1-16:1, 2-18:1), ER membrane (r_2459), EC 2.7.8.11
   CDP-diacylglycerol (1-16:1, 2-18:1) + myo-inositol -> 2 H+ + CMP + 1-phosphatidyl-1D-myo-inositol (1-16:1, 2-18:1)  (erm)
   Genes: Q10153
   Evidence: PMID 22345606
   Note: model.S(1281,1151) curated (PR #222)

14. PI synthase (1-18:0, 2-18:1), ER membrane (r_2460), EC 2.7.8.11
   CDP-diacylglycerol (1-18:0, 2-18:1) + myo-inositol -> 2 H+ + CMP + 1-phosphatidyl-1D-myo-inositol (1-18:0, 2-18:1)  (erm)
   Genes: Q10153
   Evidence: PMID 22345606
   Note: model.S(1281,1152) curated (PR #222)

15. PI synthase (1-18:1, 2-18:1), ER membrane (r_2461), EC 2.7.8.11
   CDP-diacylglycerol (1-18:1, 2-18:1) + myo-inositol -> 2 H+ + CMP + 1-phosphatidyl-1D-myo-inositol (1-18:1, 2-18:1)  (erm)
   Genes: Q10153
   Evidence: PMID 22345606
   Note: model.S(1281,1153) curated (PR #222)

16. phosphatidylinositol 4-kinase (1-16:0, 2-16:1), vacuolar membrane (r_2828), EC 2.7.1.67
   H+ + 1-phosphatidyl-1D-myo-inositol (1-16:0, 2-16:1) + ATP -> ADP + 1-phosphatidyl-1D-myo-inositol 4-phosphate (1-16:0, 2-16:1)  (vm)
   Genes: Q9UT42
   Evidence: PMID 22345606
   Note: model.S(1658,1512) curated (PR #222)

17. phosphatidylinositol 4-kinase (1-16:1, 2-16:1), vacuolar membrane (r_2829), EC 2.7.1.67
   H+ + ATP + 1-phosphatidyl-1D-myo-inositol (1-16:1, 2-16:1) -> ADP + 1-phosphatidyl-1D-myo-inositol 4-phosphate (1-16:1, 2-16:1)  (vm)
   Genes: Q9UT42
   Evidence: PMID 22345606
   Note: model.S(1658,1513) curated (PR #222)

18. phosphatidylinositol 4-kinase (1-18:0, 2-16:1), vacuolar membrane (r_2830), EC 2.7.1.67
   H+ + ATP + 1-phosphatidyl-1D-myo-inositol (1-18:0, 2-16:1) -> ADP + 1-phosphatidyl-1D-myo-inositol 4-phosphate (1-18:0, 2-16:1)  (vm)
   Genes: Q9UT42
   Evidence: PMID 22345606
   Note: model.S(1658,1514) curated (PR #222)

19. phosphatidylinositol 4-kinase (1-18:1, 2-16:1), vacuolar membrane (r_2831), EC 2.7.1.67
   H+ + ATP + 1-phosphatidyl-1D-myo-inositol (1-18:1, 2-16:1) -> ADP + 1-phosphatidyl-1D-myo-inositol 4-phosphate (1-18:1, 2-16:1)  (vm)
   Genes: Q9UT42
   Evidence: PMID 22345606
   Note: model.S(1658,1515) curated (PR #222)

20. phosphatidylinositol 4-kinase (1-16:0, 2-18:1), vacuolar membrane (r_2832), EC 2.7.1.67
   H+ + ATP + 1-phosphatidyl-1D-myo-inositol (1-16:0, 2-18:1) -> ADP + 1-phosphatidyl-1D-myo-inositol 4-phosphate (1-16:0, 2-18:1)  (vm)
   Genes: Q9UT42
   Evidence: PMID 22345606
   Note: model.S(1658,1516) curated (PR #222)

21. phosphatidylinositol 4-kinase (1-16:1, 2-18:1), vacuolar membrane (r_2833), EC 2.7.1.67
   H+ + ATP + 1-phosphatidyl-1D-myo-inositol (1-16:1, 2-18:1) -> ADP + 1-phosphatidyl-1D-myo-inositol 4-phosphate (1-16:1, 2-18:1)  (vm)
   Genes: Q9UT42
   Evidence: PMID 22345606
   Note: model.S(1658,1517) curated (PR #222)

22. phosphatidylinositol 4-kinase (1-18:0, 2-18:1), vacuolar membrane (r_2834), EC 2.7.1.67
   H+ + ATP + 1-phosphatidyl-1D-myo-inositol (1-18:0, 2-18:1) -> ADP + 1-phosphatidyl-1D-myo-inositol 4-phosphate (1-18:0, 2-18:1)  (vm)
   Genes: Q9UT42
   Evidence: PMID 22345606
   Note: model.S(1658,1518) curated (PR #222)

23. phosphatidylinositol 4-kinase (1-18:1, 2-18:1), vacuolar membrane (r_2835), EC 2.7.1.67
   H+ + ATP + 1-phosphatidyl-1D-myo-inositol (1-18:1, 2-18:1) -> ADP + 1-phosphatidyl-1D-myo-inositol 4-phosphate (1-18:1, 2-18:1)  (vm)
   Genes: Q9UT42
   Evidence: PMID 22345606
   Note: model.S(1658,1519) curated (PR #222)

24. phosphatidylinositol 4-kinase (1-16:0, 2-16:1), nucleus (r_2844), EC 2.7.1.67
   ATP + H+ + 1-phosphatidyl-1D-myo-inositol (1-16:0, 2-16:1) -> ADP + 1-phosphatidyl-1D-myo-inositol 4-phosphate (1-16:0, 2-16:1)  (nucleus)
   Genes: Q10366
   Evidence: PMID 22345606
   Note: model.S(607,1528) curated (PR #222)

25. PI 4-P 5-kinase (1-16:0, 2-16:1), nucleus (r_2860), EC 2.7.1.68
   ATP + H+ + 1-phosphatidyl-1D-myo-inositol 4-phosphate (1-16:0, 2-16:1) -> ADP + 1-phosphatidyl-1D-myo-inositol 4,5-bisphosphate (1-16:0, 2-16:1)  (nucleus)
   Genes: O13853
   Evidence: PMID 22345606
   Note: model.S(607,1544) curated (PR #222)

26. PI 4,5-P2 phospholipase C (1-16:0, 2-16:1), nucleus (r_3090), EC 3.1.4.11
   H2O + 1-phosphatidyl-1D-myo-inositol 4,5-bisphosphate (1-16:0, 2-16:1) -> 1D-myo-inositol 1,4,5-trisphosphate + 6 H+ + diglyceride (1-16:0, 2-16:1)  (nucleus)
   Genes: P40977
   Evidence: PMID 17382260
   Note: model.S(607,1764) curated (PR #222)

27. inositol-1,4,5-triphosphate 6-kinase, nucleus (r_0574), EC 2.7.1.151
   1D-myo-inositol 1,4,5-trisphosphate + ATP -> 1D-myo-inositol 1,4,5,6-tetrakisphosphate + ADP + H+  (nucleus)
   Genes: Q9US14
   Evidence: PMID 11956213
   Note: model.S(607,459) curated (PR #222)

28. inositol-1,4,5,6- tetrakisphosphate 3-kinase, nucleus (r_0573), EC 2.7.1.151
   1D-myo-inositol 1,4,5,6-tetrakisphosphate + ATP -> ADP + H+ + myo-inositol 1,3,4,5,6-pentakisphosphate  (nucleus)
   Genes: Q9US14
   Evidence: PMID 11956213
   Note: model.S(607,458) curated (PR #222)

29. inositol-1,4,5-trisphosphate 3-kinase, nucleus (r_0575), EC 2.7.1.151
   1D-myo-inositol 1,4,5-trisphosphate + ATP -> 1D-myo-inositol 1,3,4,5-tetrakisphosphate + ADP + H+  (nucleus)
   Genes: Q9US14
   Evidence: PMID 11956213
   Note: model.S(607,460) curated (PR #222)

30. inositol-1,3,4,5-triphosphate 6-kinase, nucleus (r_0572), EC 2.7.1.151
   1D-myo-inositol 1,3,4,5-tetrakisphosphate + ATP -> ADP + H+ + myo-inositol 1,3,4,5,6-pentakisphosphate  (nucleus)
   Genes: Q9US14
   Evidence: PMID 11956213
   Note: model.S(607,457) curated (PR #222)

31. phosphatidylinositol 4-kinase (1-16:1, 2-16:1), nucleus (r_2845), EC 2.7.1.67
   ATP + H+ + 1-phosphatidyl-1D-myo-inositol (1-16:1, 2-16:1) -> ADP + 1-phosphatidyl-1D-myo-inositol 4-phosphate (1-16:1, 2-16:1)  (nucleus)
   Genes: Q10366
   Evidence: PMID 22345606
   Note: model.S(607,1529) curated (PR #222)

32. PI 4-P 5-kinase (1-16:1, 2-16:1), nucleus (r_2861), EC 2.7.1.68
   ATP + H+ + 1-phosphatidyl-1D-myo-inositol 4-phosphate (1-16:1, 2-16:1) -> ADP + 1-phosphatidyl-1D-myo-inositol 4,5-bisphosphate (1-16:1, 2-16:1)  (nucleus)
   Genes: O13853
   Evidence: PMID 22345606
   Note: model.S(607,1545) curated (PR #222)

33. PI 4,5-P2 phospholipase C (1-16:1, 2-16:1), nucleus (r_3091), EC 3.1.4.11
   H2O + 1-phosphatidyl-1D-myo-inositol 4,5-bisphosphate (1-16:1, 2-16:1) -> 1D-myo-inositol 1,4,5-trisphosphate + 6 H+ + diglyceride (1-16:1, 2-16:1)  (nucleus)
   Genes: P40977
   Evidence: PMID 17382260
   Note: model.S(607,1765) curated (PR #222)

34. phosphatidylinositol 4-kinase (1-18:0, 2-16:1), nucleus (r_2846), EC 2.7.1.67
   ATP + H+ + 1-phosphatidyl-1D-myo-inositol (1-18:0, 2-16:1) -> ADP + 1-phosphatidyl-1D-myo-inositol 4-phosphate (1-18:0, 2-16:1)  (nucleus)
   Genes: Q10366
   Evidence: PMID 22345606
   Note: model.S(607,1530) curated (PR #222)

35. PI 4-P 5-kinase (1-18:0, 2-16:1), nucleus (r_2862), EC 2.7.1.68
   ATP + H+ + 1-phosphatidyl-1D-myo-inositol 4-phosphate (1-18:0, 2-16:1) -> ADP + 1-phosphatidyl-1D-myo-inositol 4,5-bisphosphate (1-18:0, 2-16:1)  (nucleus)
   Genes: O13853
   Evidence: PMID 22345606
   Note: model.S(607,1546) curated (PR #222)

36. PI 4,5-P2 phospholipase C (1-18:0, 2-16:1), nucleus (r_3092), EC 3.1.4.11
   H2O + 1-phosphatidyl-1D-myo-inositol 4,5-bisphosphate (1-18:0, 2-16:1) -> 1D-myo-inositol 1,4,5-trisphosphate + 6 H+ + diglyceride (1-18:0, 2-16:1)  (nucleus)
   Genes: P40977
   Evidence: PMID 17382260
   Note: model.S(607,1766) curated (PR #222)

37. phosphatidylinositol 4-kinase (1-18:1, 2-16:1), nucleus (r_2847), EC 2.7.1.67
   ATP + H+ + 1-phosphatidyl-1D-myo-inositol (1-18:1, 2-16:1) -> ADP + 1-phosphatidyl-1D-myo-inositol 4-phosphate (1-18:1, 2-16:1)  (nucleus)
   Genes: Q10366
   Evidence: PMID 22345606
   Note: model.S(607,1531) curated (PR #222)

38. PI 4-P 5-kinase (1-18:1, 2-16:1), nucleus (r_2863), EC 2.7.1.68
   ATP + H+ + 1-phosphatidyl-1D-myo-inositol 4-phosphate (1-18:1, 2-16:1) -> ADP + 1-phosphatidyl-1D-myo-inositol 4,5-bisphosphate (1-18:1, 2-16:1)  (nucleus)
   Genes: O13853
   Evidence: PMID 22345606
   Note: model.S(607,1547) curated (PR #222)

39. PI 4,5-P2 phospholipase C (1-18:1, 2-16:1), nucleus (r_3093), EC 3.1.4.11
   H2O + 1-phosphatidyl-1D-myo-inositol 4,5-bisphosphate (1-18:1, 2-16:1) -> 1D-myo-inositol 1,4,5-trisphosphate + 6 H+ + diglyceride (1-18:1, 2-16:1)  (nucleus)
   Genes: P40977
   Evidence: PMID 17382260
   Note: model.S(607,1767) curated (PR #222)

40. phosphatidylinositol 4-kinase (1-16:0, 2-18:1), nucleus (r_2848), EC 2.7.1.67
   ATP + H+ + 1-phosphatidyl-1D-myo-inositol (1-16:0, 2-18:1) -> ADP + 1-phosphatidyl-1D-myo-inositol 4-phosphate (1-16:0, 2-18:1)  (nucleus)
   Genes: Q10366
   Evidence: PMID 22345606
   Note: model.S(607,1532) curated (PR #222)

41. PI 4-P 5-kinase (1-16:0, 2-18:1), nucleus (r_2864), EC 2.7.1.68
   ATP + H+ + 1-phosphatidyl-1D-myo-inositol 4-phosphate (1-16:0, 2-18:1) -> ADP + 1-phosphatidyl-1D-myo-inositol 4,5-bisphosphate (1-16:0, 2-18:1)  (nucleus)
   Genes: O13853
   Evidence: PMID 22345606
   Note: model.S(607,1548) curated (PR #222)

42. PI 4,5-P2 phospholipase C (1-16:0, 2-18:1), nucleus (r_3094), EC 3.1.4.11
   H2O + 1-phosphatidyl-1D-myo-inositol 4,5-bisphosphate (1-16:0, 2-18:1) -> 1D-myo-inositol 1,4,5-trisphosphate + 6 H+ + diglyceride (1-16:0, 2-18:1)  (nucleus)
   Genes: P40977
   Evidence: PMID 17382260
   Note: model.S(607,1768) curated (PR #222)

43. phosphatidylinositol 4-kinase (1-16:1, 2-18:1), nucleus (r_2849), EC 2.7.1.67
   ATP + H+ + 1-phosphatidyl-1D-myo-inositol (1-16:1, 2-18:1) -> ADP + 1-phosphatidyl-1D-myo-inositol 4-phosphate (1-16:1, 2-18:1)  (nucleus)
   Genes: Q10366
   Evidence: PMID 22345606
   Note: model.S(607,1533) curated (PR #222)

44. PI 4-P 5-kinase (1-16:1, 2-18:1), nucleus (r_2865), EC 2.7.1.68
   ATP + H+ + 1-phosphatidyl-1D-myo-inositol 4-phosphate (1-16:1, 2-18:1) -> ADP + 1-phosphatidyl-1D-myo-inositol 4,5-bisphosphate (1-16:1, 2-18:1)  (nucleus)
   Genes: O13853
   Evidence: PMID 22345606
   Note: model.S(607,1549) curated (PR #222)

45. PI 4,5-P2 phospholipase C (1-16:1, 2-18:1), nucleus (r_3095), EC 3.1.4.11
   H2O + 1-phosphatidyl-1D-myo-inositol 4,5-bisphosphate (1-16:1, 2-18:1) -> 1D-myo-inositol 1,4,5-trisphosphate + 6 H+ + diglyceride (1-16:1, 2-18:1)  (nucleus)
   Genes: P40977
   Evidence: PMID 17382260
   Note: model.S(607,1769) curated (PR #222)

46. phosphatidylinositol 4-kinase (1-18:0, 2-18:1), nucleus (r_2850), EC 2.7.1.67
   ATP + H+ + 1-phosphatidyl-1D-myo-inositol (1-18:0, 2-18:1) -> ADP + 1-phosphatidyl-1D-myo-inositol 4-phosphate (1-18:0, 2-18:1)  (nucleus)
   Genes: Q10366
   Evidence: PMID 22345606
   Note: model.S(607,1534) curated (PR #222)

47. PI 4-P 5-kinase (1-18:0, 2-18:1), nucleus (r_2866), EC 2.7.1.68
   ATP + H+ + 1-phosphatidyl-1D-myo-inositol 4-phosphate (1-18:0, 2-18:1) -> ADP + 1-phosphatidyl-1D-myo-inositol 4,5-bisphosphate (1-18:0, 2-18:1)  (nucleus)
   Genes: O13853
   Evidence: PMID 22345606
   Note: model.S(607,1550) curated (PR #222)

48. PI 4,5-P2 phospholipase C (1-18:0, 2-18:1), nucleus (r_3096), EC 3.1.4.11
   H2O + 1-phosphatidyl-1D-myo-inositol 4,5-bisphosphate (1-18:0, 2-18:1) -> 1D-myo-inositol 1,4,5-trisphosphate + 6 H+ + diglyceride (1-18:0, 2-18:1)  (nucleus)
   Genes: P40977
   Evidence: PMID 17382260
   Note: model.S(607,1770) curated (PR #222)

49. phosphatidylinositol 4-kinase (1-18:1, 2-18:1), nucleus (r_2851), EC 2.7.1.67
   ATP + H+ + 1-phosphatidyl-1D-myo-inositol (1-18:1, 2-18:1) -> ADP + 1-phosphatidyl-1D-myo-inositol 4-phosphate (1-18:1, 2-18:1)  (nucleus)
   Genes: Q10366
   Evidence: PMID 22345606
   Note: model.S(607,1535) curated (PR #222)

50. PI 4-P 5-kinase (1-18:1, 2-18:1), nucleus (r_2867), EC 2.7.1.68
   ATP + H+ + 1-phosphatidyl-1D-myo-inositol 4-phosphate (1-18:1, 2-18:1) -> ADP + 1-phosphatidyl-1D-myo-inositol 4,5-bisphosphate (1-18:1, 2-18:1)  (nucleus)
   Genes: O13853
   Evidence: PMID 22345606
   Note: model.S(607,1551) curated (PR #222)

51. PI 4,5-P2 phospholipase C (1-18:1, 2-18:1), nucleus (r_3097), EC 3.1.4.11
   H2O + 1-phosphatidyl-1D-myo-inositol 4,5-bisphosphate (1-18:1, 2-18:1) -> 1D-myo-inositol 1,4,5-trisphosphate + 6 H+ + diglyceride (1-18:1, 2-18:1)  (nucleus)
   Genes: P40977
   Evidence: PMID 17382260
   Note: model.S(607,1771) curated (PR #222)

52. phosphatidylinositol 3-kinase (1-16:0, 2-16:1), vacuolar membrane (r_2852), EC 2.7.1.137, 2.7.11.1
   H+ + 1-phosphatidyl-1D-myo-inositol (1-16:0, 2-16:1) + ATP -> ADP + 1-phosphatidyl-1D-myo-inositol 3-phosphate (1-16:0, 2-16:1)  (vm)
   Genes: unknown gene
   Evidence: PMID 22345606
   Note: model.S(1658,1536) curated (PR #222)

53. PI 3-P 5-kinase (1-16:0, 2-16:1), vacuolar membrane (r_2876), EC 2.7.1.150
   H+ + ATP + 1-phosphatidyl-1D-myo-inositol 3-phosphate (1-16:0, 2-16:1) -> ADP + 1-phosphatidyl-1D-myo-inositol 3,5-bisphosphate (1-16:0, 2-16:1)  (vm)
   Genes: O59722
   Evidence: PMID 22345606
   Note: model.S(1658,1560) curated (PR #222)

54. PI 3,5-P2 phosphatase (1-16:0, 2-16:1), vacuolar membrane (r_3216), EC 3.1.3.-
   H2O + 1-phosphatidyl-1D-myo-inositol 3,5-bisphosphate (1-16:0, 2-16:1) -> phosphate + 2 H+ + 1-phosphatidyl-1D-myo-inositol 3-phosphate (1-16:0, 2-16:1)  (vm)
   Genes: Q9HDZ7 and Q9P6N1 and Q7Z9H9 and P87145 and O59722 and Q9Y824
   Evidence: PMID 22345606
   Note: model.S(1658,1890) curated (PR #222)

55. phosphatidylinositol 3-kinase (1-16:1, 2-16:1), vacuolar membrane (r_2853), EC 2.7.1.137, 2.7.11.1
   H+ + ATP + 1-phosphatidyl-1D-myo-inositol (1-16:1, 2-16:1) -> ADP + 1-phosphatidyl-1D-myo-inositol 3-phosphate (1-16:1, 2-16:1)  (vm)
   Genes: unknown gene
   Evidence: PMID 22345606
   Note: model.S(1658,1537) curated (PR #222)

56. PI 3-P 5-kinase (1-16:1, 2-16:1), vacuolar membrane (r_2877), EC 2.7.1.150
   H+ + ATP + 1-phosphatidyl-1D-myo-inositol 3-phosphate (1-16:1, 2-16:1) -> ADP + 1-phosphatidyl-1D-myo-inositol 3,5-bisphosphate (1-16:1, 2-16:1)  (vm)
   Genes: O59722
   Evidence: PMID 22345606
   Note: model.S(1658,1561) curated (PR #222)

57. PI 3,5-P2 phosphatase (1-16:1, 2-16:1), vacuolar membrane (r_3217), EC 3.1.3.-
   H2O + 1-phosphatidyl-1D-myo-inositol 3,5-bisphosphate (1-16:1, 2-16:1) -> phosphate + 2 H+ + 1-phosphatidyl-1D-myo-inositol 3-phosphate (1-16:1, 2-16:1)  (vm)
   Genes: Q9HDZ7 and Q9P6N1 and Q7Z9H9 and P87145 and O59722 and Q9Y824
   Evidence: PMID 22345606
   Note: model.S(1658,1891) curated (PR #222)

58. phosphatidylinositol 3-kinase (1-18:0, 2-16:1), vacuolar membrane (r_2854), EC 2.7.1.137, 2.7.11.1
   H+ + ATP + 1-phosphatidyl-1D-myo-inositol (1-18:0, 2-16:1) -> ADP + 1-phosphatidyl-1D-myo-inositol 3-phosphate (1-18:0, 2-16:1)  (vm)
   Genes: unknown gene
   Evidence: PMID 22345606
   Note: model.S(1658,1538) curated (PR #222)

59. PI 3-P 5-kinase (1-18:0, 2-16:1), vacuolar membrane (r_2878), EC 2.7.1.150
   H+ + ATP + 1-phosphatidyl-1D-myo-inositol 3-phosphate (1-18:0, 2-16:1) -> ADP + 1-phosphatidyl-1D-myo-inositol 3,5-bisphosphate (1-18:0, 2-16:1)  (vm)
   Genes: O59722
   Evidence: PMID 22345606
   Note: model.S(1658,1562) curated (PR #222)

60. PI 3,5-P2 phosphatase (1-18:0, 2-16:1), vacuolar membrane (r_3218), EC 3.1.3.-
   H2O + 1-phosphatidyl-1D-myo-inositol 3,5-bisphosphate (1-18:0, 2-16:1) -> phosphate + 2 H+ + 1-phosphatidyl-1D-myo-inositol 3-phosphate (1-18:0, 2-16:1)  (vm)
   Genes: Q9HDZ7 and Q9P6N1 and Q7Z9H9 and P87145 and O59722 and Q9Y824
   Evidence: PMID 22345606
   Note: model.S(1658,1892) curated (PR #222)

61. phosphatidylinositol 3-kinase (1-18:1, 2-16:1), vacuolar membrane (r_2855), EC 2.7.1.137, 2.7.11.1
   H+ + ATP + 1-phosphatidyl-1D-myo-inositol (1-18:1, 2-16:1) -> ADP + 1-phosphatidyl-1D-myo-inositol 3-phosphate (1-18:1, 2-16:1)  (vm)
   Genes: unknown gene
   Evidence: PMID 22345606
   Note: model.S(1658,1539) curated (PR #222)

62. PI 3-P 5-kinase (1-18:1, 2-16:1), vacuolar membrane (r_2879), EC 2.7.1.150
   H+ + ATP + 1-phosphatidyl-1D-myo-inositol 3-phosphate (1-18:1, 2-16:1) -> ADP + 1-phosphatidyl-1D-myo-inositol 3,5-bisphosphate (1-18:1, 2-16:1)  (vm)
   Genes: O59722
   Evidence: PMID 22345606
   Note: model.S(1658,1563) curated (PR #222)

63. PI 3,5-P2 phosphatase (1-18:1, 2-16:1), vacuolar membrane (r_3219), EC 3.1.3.-
   H2O + 1-phosphatidyl-1D-myo-inositol 3,5-bisphosphate (1-18:1, 2-16:1) -> phosphate + 2 H+ + 1-phosphatidyl-1D-myo-inositol 3-phosphate (1-18:1, 2-16:1)  (vm)
   Genes: Q9HDZ7 and Q9P6N1 and Q7Z9H9 and P87145 and O59722 and Q9Y824
   Evidence: PMID 22345606
   Note: model.S(1658,1893) curated (PR #222)

64. phosphatidylinositol 3-kinase (1-16:0, 2-18:1), vacuolar membrane (r_2856), EC 2.7.1.137, 2.7.11.1
   H+ + ATP + 1-phosphatidyl-1D-myo-inositol (1-16:0, 2-18:1) -> ADP + 1-phosphatidyl-1D-myo-inositol 3-phosphate (1-16:0, 2-18:1)  (vm)
   Genes: unknown gene
   Evidence: PMID 22345606
   Note: model.S(1658,1540) curated (PR #222)

65. PI 3-P 5-kinase (1-16:0, 2-18:1), vacuolar membrane (r_2880), EC 2.7.1.150
   H+ + ATP + 1-phosphatidyl-1D-myo-inositol 3-phosphate (1-16:0, 2-18:1) -> ADP + 1-phosphatidyl-1D-myo-inositol 3,5-bisphosphate (1-16:0, 2-18:1)  (vm)
   Genes: O59722
   Evidence: PMID 22345606
   Note: model.S(1658,1564) curated (PR #222)

66. PI 3,5-P2 phosphatase (1-16:0, 2-18:1), vacuolar membrane (r_3220), EC 3.1.3.-
   H2O + 1-phosphatidyl-1D-myo-inositol 3,5-bisphosphate (1-16:0, 2-18:1) -> phosphate + 2 H+ + 1-phosphatidyl-1D-myo-inositol 3-phosphate (1-16:0, 2-18:1)  (vm)
   Genes: Q9HDZ7 and Q9P6N1 and Q7Z9H9 and P87145 and O59722 and Q9Y824
   Evidence: PMID 22345606
   Note: model.S(1658,1894) curated (PR #222)

67. phosphatidylinositol 3-kinase (1-16:1, 2-18:1), vacuolar membrane (r_2857), EC 2.7.1.137, 2.7.11.1
   H+ + ATP + 1-phosphatidyl-1D-myo-inositol (1-16:1, 2-18:1) -> ADP + 1-phosphatidyl-1D-myo-inositol 3-phosphate (1-16:1, 2-18:1)  (vm)
   Genes: unknown gene
   Evidence: PMID 22345606
   Note: model.S(1658,1541) curated (PR #222)

68. PI 3-P 5-kinase (1-16:1, 2-18:1), vacuolar membrane (r_2881), EC 2.7.1.150
   H+ + ATP + 1-phosphatidyl-1D-myo-inositol 3-phosphate (1-16:1, 2-18:1) -> ADP + 1-phosphatidyl-1D-myo-inositol 3,5-bisphosphate (1-16:1, 2-18:1)  (vm)
   Genes: O59722
   Evidence: PMID 22345606
   Note: model.S(1658,1565) curated (PR #222)

69. PI 3,5-P2 phosphatase (1-16:1, 2-18:1), vacuolar membrane (r_3221), EC 3.1.3.-
   H2O + 1-phosphatidyl-1D-myo-inositol 3,5-bisphosphate (1-16:1, 2-18:1) -> phosphate + 2 H+ + 1-phosphatidyl-1D-myo-inositol 3-phosphate (1-16:1, 2-18:1)  (vm)
   Genes: Q9HDZ7 and Q9P6N1 and Q7Z9H9 and P87145 and O59722 and Q9Y824
   Evidence: PMID 22345606
   Note: model.S(1658,1895) curated (PR #222)

70. phosphatidylinositol 3-kinase (1-18:0, 2-18:1), vacuolar membrane (r_2858), EC 2.7.1.137, 2.7.11.1
   H+ + ATP + 1-phosphatidyl-1D-myo-inositol (1-18:0, 2-18:1) -> ADP + 1-phosphatidyl-1D-myo-inositol 3-phosphate (1-18:0, 2-18:1)  (vm)
   Genes: unknown gene
   Evidence: PMID 22345606
   Note: model.S(1658,1542) curated (PR #222)

71. PI 3-P 5-kinase (1-18:0, 2-18:1), vacuolar membrane (r_2882), EC 2.7.1.150
   H+ + ATP + 1-phosphatidyl-1D-myo-inositol 3-phosphate (1-18:0, 2-18:1) -> ADP + 1-phosphatidyl-1D-myo-inositol 3,5-bisphosphate (1-18:0, 2-18:1)  (vm)
   Genes: O59722
   Evidence: PMID 22345606
   Note: model.S(1658,1566) curated (PR #222)

72. PI 3,5-P2 phosphatase (1-18:0, 2-18:1), vacuolar membrane (r_3222), EC 3.1.3.-
   H2O + 1-phosphatidyl-1D-myo-inositol 3,5-bisphosphate (1-18:0, 2-18:1) -> phosphate + 2 H+ + 1-phosphatidyl-1D-myo-inositol 3-phosphate (1-18:0, 2-18:1)  (vm)
   Genes: Q9HDZ7 and Q9P6N1 and Q7Z9H9 and P87145 and O59722 and Q9Y824
   Evidence: PMID 22345606
   Note: model.S(1658,1896) curated (PR #222)

73. phosphatidylinositol 3-kinase (1-18:1, 2-18:1), vacuolar membrane (r_2859), EC 2.7.1.137, 2.7.11.1
   H+ + ATP + 1-phosphatidyl-1D-myo-inositol (1-18:1, 2-18:1) -> ADP + 1-phosphatidyl-1D-myo-inositol 3-phosphate (1-18:1, 2-18:1)  (vm)
   Genes: unknown gene
   Evidence: PMID 22345606
   Note: model.S(1658,1543) curated (PR #222)

74. PI 3-P 5-kinase (1-18:1, 2-18:1), vacuolar membrane (r_2883), EC 2.7.1.150
   H+ + ATP + 1-phosphatidyl-1D-myo-inositol 3-phosphate (1-18:1, 2-18:1) -> ADP + 1-phosphatidyl-1D-myo-inositol 3,5-bisphosphate (1-18:1, 2-18:1)  (vm)
   Genes: O59722
   Evidence: PMID 22345606
   Note: model.S(1658,1567) curated (PR #222)

75. PI 3,5-P2 phosphatase (1-18:1, 2-18:1), vacuolar membrane (r_3223), EC 3.1.3.-
   H2O + 1-phosphatidyl-1D-myo-inositol 3,5-bisphosphate (1-18:1, 2-18:1) -> phosphate + 2 H+ + 1-phosphatidyl-1D-myo-inositol 3-phosphate (1-18:1, 2-18:1)  (vm)
   Genes: Q9HDZ7 and Q9P6N1 and Q7Z9H9 and P87145 and O59722 and Q9Y824
   Evidence: PMID 22345606
   Note: model.S(1658,1897) curated (PR #222)

76. PI 4,5-P2 phospholipase C (1-16:0, 2-16:1), cytoplasm (r_3082), EC 3.1.4.11
   H2O + 1-phosphatidyl-1D-myo-inositol 4,5-bisphosphate (1-16:0, 2-16:1) -> 6 H+ + diglyceride (1-16:0, 2-16:1) + 1D-myo-inositol 1,4,5-trisphosphate  (cytosol)
   Genes: P40977
   Evidence: PMID 17382260
   Note: model.S(601,1756) curated (PR #222)

77. PI 4,5-P2 phospholipase C (1-16:1, 2-16:1), cytoplasm (r_3083), EC 3.1.4.11
   H2O + 1-phosphatidyl-1D-myo-inositol 4,5-bisphosphate (1-16:1, 2-16:1) -> 6 H+ + 1D-myo-inositol 1,4,5-trisphosphate + diglyceride (1-16:1, 2-16:1)  (cytosol)
   Genes: P40977
   Evidence: PMID 17382260
   Note: model.S(601,1757) curated (PR #222)

78. PI 4,5-P2 phospholipase C (1-18:0, 2-16:1), cytoplasm (r_3084), EC 3.1.4.11
   H2O + 1-phosphatidyl-1D-myo-inositol 4,5-bisphosphate (1-18:0, 2-16:1) -> 6 H+ + 1D-myo-inositol 1,4,5-trisphosphate + diglyceride (1-18:0, 2-16:1)  (cytosol)
   Genes: P40977
   Evidence: PMID 17382260
   Note: model.S(601,1758) curated (PR #222)

79. PI 4,5-P2 phospholipase C (1-18:1, 2-16:1), cytoplasm (r_3085), EC 3.1.4.11
   H2O + 1-phosphatidyl-1D-myo-inositol 4,5-bisphosphate (1-18:1, 2-16:1) -> 6 H+ + 1D-myo-inositol 1,4,5-trisphosphate + diglyceride (1-18:1, 2-16:1)  (cytosol)
   Genes: P40977
   Evidence: PMID 17382260
   Note: model.S(601,1759) curated (PR #222)

80. PI 4,5-P2 phospholipase C (1-16:0, 2-18:1), cytoplasm (r_3086), EC 3.1.4.11
   H2O + 1-phosphatidyl-1D-myo-inositol 4,5-bisphosphate (1-16:0, 2-18:1) -> 6 H+ + 1D-myo-inositol 1,4,5-trisphosphate + diglyceride (1-16:0, 2-18:1)  (cytosol)
   Genes: P40977
   Evidence: PMID 17382260
   Note: model.S(601,1760) curated (PR #222)

81. PI 4,5-P2 phospholipase C (1-16:1, 2-18:1), cytoplasm (r_3087), EC 3.1.4.11
   H2O + 1-phosphatidyl-1D-myo-inositol 4,5-bisphosphate (1-16:1, 2-18:1) -> 6 H+ + 1D-myo-inositol 1,4,5-trisphosphate + diglyceride (1-16:1, 2-18:1)  (cytosol)
   Genes: P40977
   Evidence: PMID 17382260
   Note: model.S(601,1761) curated (PR #222)

82. PI 4,5-P2 phospholipase C (1-18:0, 2-18:1), cytoplasm (r_3088), EC 3.1.4.11
   H2O + 1-phosphatidyl-1D-myo-inositol 4,5-bisphosphate (1-18:0, 2-18:1) -> 6 H+ + 1D-myo-inositol 1,4,5-trisphosphate + diglyceride (1-18:0, 2-18:1)  (cytosol)
   Genes: P40977
   Evidence: PMID 17382260
   Note: model.S(601,1762) curated (PR #222)

83. PI 4,5-P2 phospholipase C (1-18:1, 2-18:1), cytoplasm (r_3089), EC 3.1.4.11
   H2O + 1-phosphatidyl-1D-myo-inositol 4,5-bisphosphate (1-18:1, 2-18:1) -> 6 H+ + 1D-myo-inositol 1,4,5-trisphosphate + diglyceride (1-18:1, 2-18:1)  (cytosol)
   Genes: P40977
   Evidence: PMID 17382260
   Note: model.S(601,1763) curated (PR #222)

84. PI 3-P phosphatase (1-16:0, 2-16:1), ER membrane (r_3128), EC 3.1.3.-
   H2O + 1-phosphatidyl-1D-myo-inositol 3-phosphate (1-16:0, 2-16:1) -> 2 H+ + phosphate + 1-phosphatidyl-1D-myo-inositol (1-16:0, 2-16:1)  (erm)
   Genes: O60162 or O14127
   Evidence: PMID 22345606
   Note: model.S(1281,1802) curated (PR #222)

85. PI 3-P phosphatase (1-16:1, 2-16:1), ER membrane (r_3129), EC 3.1.3.-
   H2O + 1-phosphatidyl-1D-myo-inositol 3-phosphate (1-16:1, 2-16:1) -> 2 H+ + phosphate + 1-phosphatidyl-1D-myo-inositol (1-16:1, 2-16:1)  (erm)
   Genes: O60162 or O14127
   Evidence: PMID 22345606
   Note: model.S(1281,1803) curated (PR #222)

86. PI 3-P phosphatase (1-18:0, 2-16:1), ER membrane (r_3130), EC 3.1.3.-
   H2O + 1-phosphatidyl-1D-myo-inositol 3-phosphate (1-18:0, 2-16:1) -> 2 H+ + phosphate + 1-phosphatidyl-1D-myo-inositol (1-18:0, 2-16:1)  (erm)
   Genes: O60162 or O14127
   Evidence: PMID 22345606
   Note: model.S(1281,1804) curated (PR #222)

87. PI 3-P phosphatase (1-18:1, 2-16:1), ER membrane (r_3131), EC 3.1.3.-
   H2O + 1-phosphatidyl-1D-myo-inositol 3-phosphate (1-18:1, 2-16:1) -> 2 H+ + phosphate + 1-phosphatidyl-1D-myo-inositol (1-18:1, 2-16:1)  (erm)
   Genes: O60162 or O14127
   Evidence: PMID 22345606
   Note: model.S(1281,1805) curated (PR #222)

88. PI 3-P phosphatase (1-16:0, 2-18:1), ER membrane (r_3132), EC 3.1.3.-
   H2O + 1-phosphatidyl-1D-myo-inositol 3-phosphate (1-16:0, 2-18:1) -> 2 H+ + phosphate + 1-phosphatidyl-1D-myo-inositol (1-16:0, 2-18:1)  (erm)
   Genes: O60162 or O14127
   Evidence: PMID 22345606
   Note: model.S(1281,1806) curated (PR #222)

89. PI 3-P phosphatase (1-16:1, 2-18:1), ER membrane (r_3133), EC 3.1.3.-
   H2O + 1-phosphatidyl-1D-myo-inositol 3-phosphate (1-16:1, 2-18:1) -> 2 H+ + phosphate + 1-phosphatidyl-1D-myo-inositol (1-16:1, 2-18:1)  (erm)
   Genes: O60162 or O14127
   Evidence: PMID 22345606
   Note: model.S(1281,1807) curated (PR #222)

90. PI 3-P phosphatase (1-18:0, 2-18:1), ER membrane (r_3134), EC 3.1.3.-
   H2O + 1-phosphatidyl-1D-myo-inositol 3-phosphate (1-18:0, 2-18:1) -> 2 H+ + phosphate + 1-phosphatidyl-1D-myo-inositol (1-18:0, 2-18:1)  (erm)
   Genes: O60162 or O14127
   Evidence: PMID 22345606
   Note: model.S(1281,1808) curated (PR #222)

91. PI 3-P phosphatase (1-18:1, 2-18:1), ER membrane (r_3135), EC 3.1.3.-
   H2O + 1-phosphatidyl-1D-myo-inositol 3-phosphate (1-18:1, 2-18:1) -> 2 H+ + phosphate + 1-phosphatidyl-1D-myo-inositol (1-18:1, 2-18:1)  (erm)
   Genes: O60162 or O14127
   Evidence: PMID 22345606
   Note: model.S(1281,1809) curated (PR #222)

92. PI 3-P phosphatase (1-16:0, 2-16:1), Golgi membrane (r_3136), EC 3.1.3.-
   H2O + 1-phosphatidyl-1D-myo-inositol 3-phosphate (1-16:0, 2-16:1) -> phosphate + 2 H+ + 1-phosphatidyl-1D-myo-inositol (1-16:0, 2-16:1)  (gm)
   Genes: O60162 or O14127
   Evidence: PMID 22345606
   Note: model.S(1640,1810) curated (PR #222)

93. phosphatidylinositol 4-kinase (1-16:0, 2-16:1), Golgi membrane (r_2836), EC 2.7.1.67
   H+ + 1-phosphatidyl-1D-myo-inositol (1-16:0, 2-16:1) + ATP -> ADP + 1-phosphatidyl-1D-myo-inositol 4-phosphate (1-16:0, 2-16:1)  (gm)
   Genes: Q09711 and Q10366
   Evidence: PMID 22345606
   Note: model.S(1640,1520) curated (PR #222)

94. PI 4-P phosphatase (1-16:0, 2-16:1), Golgi membrane (r_3168), EC 3.1.3.-
   H2O + 1-phosphatidyl-1D-myo-inositol 4-phosphate (1-16:0, 2-16:1) -> phosphate + 2 H+ + 1-phosphatidyl-1D-myo-inositol (1-16:0, 2-16:1)  (gm)
   Genes: O60162 or O14127
   Evidence: PMID 22345606
   Note: model.S(1640,1842) curated (PR #222)

95. PI 3-P phosphatase (1-16:1, 2-16:1), Golgi membrane (r_3137), EC 3.1.3.-
   H2O + 1-phosphatidyl-1D-myo-inositol 3-phosphate (1-16:1, 2-16:1) -> phosphate + 2 H+ + 1-phosphatidyl-1D-myo-inositol (1-16:1, 2-16:1)  (gm)
   Genes: O60162 or O14127
   Evidence: PMID 22345606
   Note: model.S(1640,1811) curated (PR #222)

96. phosphatidylinositol 4-kinase (1-16:1, 2-16:1), Golgi membrane (r_2837), EC 2.7.1.67
   H+ + ATP + 1-phosphatidyl-1D-myo-inositol (1-16:1, 2-16:1) -> ADP + 1-phosphatidyl-1D-myo-inositol 4-phosphate (1-16:1, 2-16:1)  (gm)
   Genes: Q09711 and Q10366
   Evidence: PMID 22345606
   Note: model.S(1640,1521) curated (PR #222)

97. PI 4-P phosphatase (1-16:1, 2-16:1), Golgi membrane (r_3169), EC 3.1.3.-
   H2O + 1-phosphatidyl-1D-myo-inositol 4-phosphate (1-16:1, 2-16:1) -> phosphate + 2 H+ + 1-phosphatidyl-1D-myo-inositol (1-16:1, 2-16:1)  (gm)
   Genes: O60162 or O14127
   Evidence: PMID 22345606
   Note: model.S(1640,1843) curated (PR #222)

98. PI 3-P phosphatase (1-18:0, 2-16:1), Golgi membrane (r_3138), EC 3.1.3.-
   H2O + 1-phosphatidyl-1D-myo-inositol 3-phosphate (1-18:0, 2-16:1) -> phosphate + 2 H+ + 1-phosphatidyl-1D-myo-inositol (1-18:0, 2-16:1)  (gm)
   Genes: O60162 or O14127
   Evidence: PMID 22345606
   Note: model.S(1640,1812) curated (PR #222)

99. phosphatidylinositol 4-kinase (1-18:0, 2-16:1), Golgi membrane (r_2838), EC 2.7.1.67
   H+ + ATP + 1-phosphatidyl-1D-myo-inositol (1-18:0, 2-16:1) -> ADP + 1-phosphatidyl-1D-myo-inositol 4-phosphate (1-18:0, 2-16:1)  (gm)
   Genes: Q09711 and Q10366
   Evidence: PMID 22345606
   Note: model.S(1640,1522) curated (PR #222)

100. PI 4-P phosphatase (1-18:0, 2-16:1), Golgi membrane (r_3170), EC 3.1.3.-
   H2O + 1-phosphatidyl-1D-myo-inositol 4-phosphate (1-18:0, 2-16:1) -> phosphate + 2 H+ + 1-phosphatidyl-1D-myo-inositol (1-18:0, 2-16:1)  (gm)
   Genes: O60162 or O14127
   Evidence: PMID 22345606
   Note: model.S(1640,1844) curated (PR #222)

101. PI 3-P phosphatase (1-18:1, 2-16:1), Golgi membrane (r_3139), EC 3.1.3.-
   H2O + 1-phosphatidyl-1D-myo-inositol 3-phosphate (1-18:1, 2-16:1) -> phosphate + 2 H+ + 1-phosphatidyl-1D-myo-inositol (1-18:1, 2-16:1)  (gm)
   Genes: O60162 or O14127
   Evidence: PMID 22345606
   Note: model.S(1640,1813) curated (PR #222)

102. phosphatidylinositol 4-kinase (1-18:1, 2-16:1), Golgi membrane (r_2839), EC 2.7.1.67
   H+ + ATP + 1-phosphatidyl-1D-myo-inositol (1-18:1, 2-16:1) -> ADP + 1-phosphatidyl-1D-myo-inositol 4-phosphate (1-18:1, 2-16:1)  (gm)
   Genes: Q09711 and Q10366
   Evidence: PMID 22345606
   Note: model.S(1640,1523) curated (PR #222)

103. PI 4-P phosphatase (1-18:1, 2-16:1), Golgi membrane (r_3171), EC 3.1.3.-
   H2O + 1-phosphatidyl-1D-myo-inositol 4-phosphate (1-18:1, 2-16:1) -> phosphate + 2 H+ + 1-phosphatidyl-1D-myo-inositol (1-18:1, 2-16:1)  (gm)
   Genes: O60162 or O14127
   Evidence: PMID 22345606
   Note: model.S(1640,1845) curated (PR #222)

104. PI 3-P phosphatase (1-16:0, 2-18:1), Golgi membrane (r_3140), EC 3.1.3.-
   H2O + 1-phosphatidyl-1D-myo-inositol 3-phosphate (1-16:0, 2-18:1) -> phosphate + 2 H+ + 1-phosphatidyl-1D-myo-inositol (1-16:0, 2-18:1)  (gm)
   Genes: O60162 or O14127
   Evidence: PMID 22345606
   Note: model.S(1640,1814) curated (PR #222)